One subsystem of MGYG000317366.gff (ParkinsonLab/ChickenGIT_modeling), a genome-scale metabolic model of an organism or community that the file does not name: 19 reactions and 4 genes.

1. Ethanol:NAD+ oxidoreductase, EC 1.1.1.1
   NAD + Ethanol <-> H+ + Acetaldehyde + NADH  (cytosol)
   Genes: MGYG000317366_1_59400_56821

2. propanoyl-CoA:phosphate propanoyltransferase, EC 2.3.1.222
   Phosphate + Propionyl-CoA <-> CoA + Propionyl phosphate  (cytosol)
   Genes: MGYG000317366_2_115532_114543

3. Glycerol:NAD+ oxidoreductase, EC 1.1.1.1
   NAD + Glycerol <-> H+ + NADH + D-Glyceraldehyde  (cytosol)
   Genes: MGYG000317366_1_59400_56821

4. Retinol:NAD+ oxidoreductase, EC 1.1.1.1
   NAD + Retinol <-> H+ + NADH + Retinal  (cytosol)
   Genes: MGYG000317366_1_59400_56821

5. Propane-1,3-diol:NAD+ 1-oxidoreductase, EC 1.1.1.1
   H+ + NADH + Propanal <-> NAD + Optal  (cytosol)
   Genes: MGYG000317366_16_36252_35131 or MGYG000317366_1_59400_56821

6. Phenylethylalcohol:NAD+ oxidoreductase, EC 1.1.1.1
   NAD + 2-phenylethanol <-> H+ + NADH + alpha-Tolualdehyde  (cytosol)
   Genes: MGYG000317366_1_59400_56821

7. ATP:branched-chain-fatty-acid 1-phosphotransferase, EC 2.7.2.7, 2.7.2.1, 2.7.2.15, 2.7.2.14
   H+ + ATP + Isobutyrate <-> ADP + 2-Methylpropionyl phosphate  (cytosol)
   Genes: MGYG000317366_2_114407_113208

8. 4-Hydroxyphenylethanol:NAD+ oxidoreductase, EC 1.1.1.1
   NAD + Tyrosol <-> H+ + NADH + 4-Hydroxyphenylacetaldehyde  (cytosol)
   Genes: MGYG000317366_1_59400_56821

9. rxn03282, EC 1.1.1.1
   NAD + 5beta-Cholestane-3alpha,7alpha,26-triol <-> H+ + NADH + 3alpha,7alpha-Dihydroxy-5beta-cholestan-26-al  (cytosol)
   Genes: MGYG000317366_1_59400_56821

10. 3,4-Dihydroxyphenylethyleneglycol:NAD+ oxidoreductase, EC 1.1.1.1
   NAD + 3,4-Dihydroxyphenylethyleneglycol <-> H+ + NADH + 3,4-Dihydroxymandelaldehyde  (cytosol)
   Genes: MGYG000317366_1_59400_56821

11. 3-Methylbutanol:NAD(P) oxidoreductase, EC 1.1.1.1
   NAD + Isoamyl alcohol <-> H+ + NADH + 3-Methylbutanal  (cytosol)
   Genes: MGYG000317366_1_59400_56821

12. 1-hydroxymethylnaphthalene:NAD+ oxidoreductase, EC 1.1.1.1
   NAD + 1-Naphthalenemethanol <-> H+ + NADH + 1-Naphthaldehyde  (cytosol)
   Genes: MGYG000317366_1_59400_56821

13. (2-naphthyl)methanol:NAD+ oxidoreductase, EC 1.1.1.1
   NAD + (2-Naphthyl)methanol <-> H+ + NADH + 2-Naphthaldehyde  (cytosol)
   Genes: MGYG000317366_1_59400_56821

14. Trichloroethanol:NAD+ oxidoreductase, EC 1.1.1.1
   H+ + NADH + Chloral hydrate -> H2O + NAD + Trichloroethanol  (cytosol)
   Genes: MGYG000317366_1_59400_56821

15. alcophosphamide:NAD+ oxidoreductase, EC 1.1.1.1
   H+ + NADH + Aldophosphamide <-> NAD + Alcophosphamide  (cytosol)
   Genes: MGYG000317366_1_59400_56821

16. 2-phenyl-1,3-propanediol monocarbamate:NAD+ oxidoreductase, EC 1.1.1.1
   NAD + 2-Phenyl-1,3-propanediol monocarbamate <-> H+ + NADH + 3-Carbamoyl-2-phenylpropionaldehyde  (cytosol)
   Genes: MGYG000317366_1_59400_56821

17. 4-hydroxy-5-phenyltetrahydro-1,3-oxazin-2-one:NAD+ oxidoreductase, EC 1.1.1.1
   NAD + 4-Hydroxy-5-phenyltetrahydro-1,3-oxazin-2-one <-> H+ + NADH + 5-Phenyl-1,3-oxazinane-2,4-dione  (cytosol)
   Genes: MGYG000317366_1_59400_56821

18. trans-3-Chloro-2-propene-1-ol:NAD+ oxidoreductase, EC 1.1.1.1
   NAD + trans-3-Chloro-2-propene-1-ol <-> H+ + NADH + 3-Chloroallyl aldehyde  (cytosol)
   Genes: MGYG000317366_1_59400_56821

19. cis-3-Chloro-2-propene-1-ol:NAD+ oxidoreductase, EC 1.1.1.1
   NAD + cis-3-Chloro-2-propene-1-ol <-> H+ + NADH + cis-3-Chloroallyl aldehyde  (cytosol)
   Genes: MGYG000317366_1_59400_56821

Subsystem: (S)-propane-1,2-diol degradation